smallmodel (opencobra/cobratoolbox): Pyrimidine metabolism
Organism: an organism or community that the file does not name
3 reactions.
The model file names no subsystems; reactions are grouped by the subsystem or pathway that their identifiers have in BiGG, VMH, KEGG or MetaCyc, so a group may be only a fragment of its pathway.

- ATP C10H12N5O13P3 + Deoxyuridine → ADP C10H12N5O10P2 + DUMP C9H11N2O8P in the mitochondrion. Deoxyuridine Kinase (ATP:Deoxyuridine), Mitochondrial (EC 2.7.1.145, 2.7.1.21), no gene assigned.
- H2O + DUTP C9H11N2O14P3 → Diphosphate + DUMP C9H11N2O8P in the mitochondrion. dUTP Diphosphatase (EC 3.6.1.-, 3.6.1.23, 3.6.1.9), no gene assigned.
- ATP C10H12N5O13P3 + Thymidine C10H14N2O5 → ADP C10H12N5O10P2 + DTMP C10H13N2O8P in the mitochondrion. Thymidine Kinase (ATP:Thymidine) (EC 2.7.1.145, 2.7.1.21), no gene assigned.